One subsystem of 29354.0 (lanl/friendlyNets), a genome-scale metabolic model of Lacrimispora celerecrescens: 10 reactions and 15 genes.
The model file names no subsystems; reactions are grouped by the subsystem or pathway that their identifiers have in BiGG, VMH, KEGG or MetaCyc, so a group may be only a fragment of its pathway.

1. Protein-N(pai)-phosphohistidine:sugar N(pai)-phosphotransferase, EC 2.7.1.69
   L-Sorbose + Protein N-pros-phosphohistidine ⇌ L-Sorbose 1P + Protein histidine  (cytosol)
   Genes: MBE7722457.1 or MBE7719189.1

2. ATP:D-fructose-1-phosphate 6-phosphotransferase, EC 2.7.1.56
   ATP + D-fructose-1-phosphate → ADP + H+ + D-fructose-1,6-bisphosphate  (cytosol)
   Genes: MBE7721677.1 or MBE7722777.1 or MBE7717989.1 or MBE7722203.1 or MBE7718166.1

3. D-Fructose 1-phosphate D-glyceraldehyde-3-phosphate-lyase, EC 4.1.2.13
   D-fructose-1-phosphate ⇌ D-Glyceraldehyde + Glycerone-phosphate  (cytosol)
   Genes: MBE7719297.1 or MBE7719762.1 or MBE7719747.1

4. L-Rhamnulose-1-phosphate lactaldehyde-lyase, EC 4.1.2.19
   L-Rhamnulose 1-phosphate ⇌ Glycerone-phosphate + L-Lactaldehyde  (cytosol)
   Genes: MBE7720224.1

5. D-Glucitol:NAD+ 2-oxidoreductase, EC 1.1.1.124, 1.1.1.138, 1.1.1.14
   Sorbitol + NAD ⇌ NADH + H+ + D-Fructose  (cytosol)
   Genes: MBE7720822.1

6. L-Rhamnose ketol-isomerase, EC 5.3.1.14
   L-Rhamnose ⇌ L-Rhamnulose  (cytosol)
   Genes: MBE7720225.1

7. ATP:L-rhamnulose 1-phosphotransferase, EC 2.7.1.5
   L-Rhamnulose + ATP → L-Rhamnulose 1-phosphate + ADP + H+  (cytosol)
   Genes: MBE7718169.1 or MBE7720227.1

8. L-Rhamnose ketol-isomerase, EC 5.3.1.14
   beta-L-Rhamnose ⇌ L-Rhamnulose  (cytosol)
   Genes: MBE7720225.1

9. L-Rhamnose ketol-isomerase, EC 5.3.1.14
   alpha-L-Rhamnose ⇌ L-Rhamnulose  (cytosol)
   Genes: MBE7720225.1

10. D-Mannitol-1-phosphate:NAD+ 5-oxidoreductase, EC 1.1.1.140
   NAD + D-mannitol-1-phosphate → NADH + H+ + 6-O-phosphonato-beta-D-fructofuranose  (cytosol)

Genes: MBE7722457.1, MBE7719189.1, MBE7721677.1, MBE7722777.1, MBE7717989.1, MBE7722203.1, MBE7718166.1, MBE7718169.1, MBE7720227.1, MBE7719297.1, MBE7719762.1, MBE7719747.1, MBE7720822.1, MBE7720225.1, MBE7720224.1

Subsystem: Fructose and mannose metabolism